starch biosynthesis in an organism or community that the file does not name
Subsystem of GCA_002925905.1 (dienerlab/2026_strain_course), a genome-scale metabolic model of an organism or community that the file does not name. It holds 15 reactions and 8 genes.

1. ATP:alpha-D-glucose-1-phosphate adenylyltransferase, EC 2.7.7.27
   ATP + Glucose-1-phosphate <=> PPi + ADPglucose  (cytosol)
   Genes: PRDB01000004_1_424
   KEGG R00948; MetaNetX MNXR100243

2. glycogen synthase (ADPGlc), EC 2.4.1.21
   ADPglucose + glycogen(n-1) => ADP + Glycogen  (cytosol)
   Genes: PRDB01000004_1_423

3. 1,4-alpha-glucan branching enzyme, EC 2.4.1.18
   Amylose <=> Glycogen  (cytosol)
   Genes: PRDB01000004_1_426

4. alpha-D-Glucose 1-phosphate 1,6-phosphomutase, EC 5.4.2.2
   Glucose-1-phosphate <=> D-glucose-6-phosphate  (cytosol)
   Genes: PRDB01000008_1_60
   KEGG R08639; MetaNetX MNXR102548

5. D-glucose-6-phosphate aldose-ketose-isomerase, EC 5.3.1.9
   D-glucose-6-phosphate <=> D-fructose-6-phosphate  (cytosol)
   Genes: PRDB01000001_1_521
   KEGG R00771; MetaNetX MNXR106678

6. beta-D-Glucose 6-phosphate ketol-isomerase, EC 5.3.1.9
   beta-D-Glucose 6-phosphate <=> D-fructose-6-phosphate  (cytosol)
   Genes: PRDB01000001_1_521

7. alpha-D-Glucose 6-phosphate ketol-isomerase, EC 5.3.1.9
   D-glucose-6-phosphate <=> beta-D-Glucose 6-phosphate  (cytosol)
   Genes: PRDB01000001_1_521

8. alpha-D-glucose 1,6-phosphomutase, EC 5.4.2.2
   Glucose-1-phosphate <=> beta-D-Glucose 6-phosphate  (cytosol)
   Genes: PRDB01000008_1_60

9. D-Ribose 1,5-phosphomutase, EC 5.4.2.2
   Ribose 1-phosphate <=> ribose-5-phosphate  (cytosol)
   Genes: PRDB01000001_1_932 or PRDB01000008_1_60
   MetaNetX MNXR106810

10. alpha-D-Hexose 1-phosphate 1,6-phosphomutase, EC 5.4.2.2
   alpha-D-Hexose 1-phosphate <=> alpha-D-Hexose 6-phosphate  (cytosol)
   Genes: PRDB01000008_1_60
   KEGG R03319; MetaNetX MNXR108091

11. 1,4-alpha-glucan branching enzyme (glycogen -> bglycogen), EC 2.4.1.18
   branching glycogen => Glycogen  (cytosol)
   Genes: PRDB01000004_1_426

12. D-Ribose 1,5-phosphomutase, EC 5.4.2.2
   Ribose 1-phosphate <=> alpha-D-Ribose 5-phosphate  (cytosol)
   Genes: PRDB01000001_1_932 or PRDB01000008_1_60

13. alpha-D-Glucose 6-phosphate ketol-isomerase, EC 5.3.1.9
   6-O-phosphonato-alpha-D-glucopyranose <=> 6-O-phosphonato-beta-D-fructofuranose  (cytosol)
   Genes: PRDB01000001_1_521

14. rxn90051_c0, EC 2.4.1.21
   H2O + 4 ATP + 4 Glucose-1-phosphate => 4 PPi + 4 ADP + glycogen(n-1)  (cytosol)
   Genes: PRDB01000004_1_423

15. debranching enzyme, glycogen α-1,6-glucanohydrolase, EC 3.2.1.68
   H2O + Glycogen => Maltose + Amylotriose  (extracellular space)
   Genes: PRDB01000004_1_425 or PRDB01000022_1_51

Genes: PRDB01000001_1_521, PRDB01000004_1_424, PRDB01000008_1_60, PRDB01000001_1_932, PRDB01000004_1_426, PRDB01000004_1_423, PRDB01000004_1_425, PRDB01000022_1_51